Cardiolipin Biosynthesis CL(i-12:0/15:0/i-16:0/i-21:0) (SMP0311681)

Organism: Mus musculus
Category: Metabolite Pathway / Metabolic

Description:
Cardiolipin (CL) is an important component of the inner mitochondrial membrane where it constitutes about 20% of the total lipid composition. It is essential for the optimal function of numerous enzymes that are involved in mitochondrial energy metabolism (Wikipedia). Cardiolipin biosynthesis occurs mainly in the mitochondria, but there also exists an alternative synthesis route for CDP-diacylglycerol that takes place in the endoplasmic reticulum. This second route may supplement this pathway. All membrane-localized enzymes are coloured dark green in the image. First, dihydroxyacetone phosphate (or glycerone phosphate) from glycolysis is used by the cytosolic enzyme glycerol-3-phosphate dehydrogenase [NAD(+)] to synthesize sn-glycerol 3-phosphate. Second, the mitochondrial outer membrane enzyme glycerol-3-phosphate acyltransferase esterifies an acyl-group to the sn-1 position of sn-glycerol 3-phosphate to form 1-acyl-sn-glycerol 3-phosphate (lysophosphatidic acid or LPA). Third, the enzyme 1-acyl-sn-glycerol-3-phosphate acyltransferase converts LPA into phosphatidic acid (PA or 1,2-diacyl-sn-glycerol 3-phosphate) by esterifying an acyl-group to the sn-2 position of the glycerol backbone. PA is then transferred to the inner mitochondrial membrane to continue cardiolipin synthesis. Fourth, magnesium-dependent phosphatidate cytidylyltransferase catalyzes the conversion of PA into CDP-diacylglycerol. Fifth, CDP-diacylglycerol--glycerol-3-phosphate 3-phosphatidyltransferase synthesizes phosphatidylglycerophosphate (PGP). Sixth, phosphatidylglycerophosphatase and protein-tyrosine phosphatase dephosphorylates PGP to form phosphatidylglycerol (PG). Last, cardiolipin synthase catalyzes the synthesis of cardiolipin by transferring a phosphatidyl group from a second CDP-diacylglycerol to PG. It requires a divalent metal cation cofactor.

References:
PMID 3027100, PMID 3755721, PMID 3015943, PMID 1721057, PMID 16682971, PMID 16141072